KBase model GCF_000012745.1: Terpenoid backbone biosynthesis
Organism: Thiobacillus denitrificans ATCC 25259
12 reactions and 9 genes.
The model file names no subsystems; reactions are grouped by the subsystem or pathway that their identifiers have in BiGG, VMH, KEGG or MetaCyc, so a group may be only a fragment of its pathway.

reaction | equation | compartment | EC | gene rule | PMID
dimethyallyl diphosphate:NADP+ oxidoreductase | NADPH + H+ + 1-Hydroxy-2-methyl-2-butenyl 4-diphosphate -> H2O + NADP + DMAPP | cytosol | 1.17.1.2 | TBD_RS09330 | -
Dimethylallyl-diphosphate:isopentenyl-diphosphate | Isopentenyldiphosphate + DMAPP -> PPi + H+ + Geranyldiphosphate | cytosol | 2.5.1.1 | TBD_RS04460 and TBD_RS04375 | -
Geranyl-diphosphate:isopentenyl-diphosphate geranyltrans-transferase | Isopentenyldiphosphate + Geranyldiphosphate -> PPi + H+ + Farnesyldiphosphate | cytosol | 2.5.1.10 | TBD_RS04460 and TBD_RS04375 | -
trans,trans-Farnesyl-diphosphate:isopentenyl-diphosphate farnesyltranstransferase | Isopentenyldiphosphate + Farnesyldiphosphate -> PPi + H+ + Geranylgeranyl diphosphate | cytosol | 2.5.1.29 | TBD_RS04375 or TBD_RS02665 | -
Undecaprenyl diphosphate synthase | 8 Isopentenyldiphosphate + Farnesyldiphosphate <-> 8 PPi + 8 H+ + Bactoprenyl diphosphate | cytosol | 2.5.1.31 | TBD_RS04005 | -
1-Deoxy-D-xylulose-5-phosphate isomeroreductase | NADP + 2-C-methyl-D-erythritol4-phosphate <-> NADPH + H+ + 1-deoxy-D-xylulose5-phosphate | cytosol | 1.1.1.267 | TBD_RS04015 | -
1-hydroxy-2-methyl-2-(E)-butenyl 4-diphosphate reductase (dmpp) | NADH + H+ + 1-Hydroxy-2-methyl-2-butenyl 4-diphosphate -> H2O + NAD + DMAPP | cytosol | 1.17.1.2 | TBD_RS09330 | -
isopentenyl-diphosphate:NAD+ oxidoreductase | NADH + H+ + 1-Hydroxy-2-methyl-2-butenyl 4-diphosphate -> H2O + NAD + Isopentenyldiphosphate | cytosol | 1.17.1.2 | TBD_RS09330 | -
CTP: 2-C-Methyl-D-erythritol 4-phosphate cytidylyltransferase | CTP + 2-C-methyl-D-erythritol4-phosphate <-> PPi + 4--cytidine5-diphospho-2-C-methyl-D-erythritol | cytosol | 2.7.7.60 | TBD_RS05050 | -
ATP:4-(Cytidine 5'-diphospho)-2-C-methyl-D-erythritol 2-phosphotransferase | ATP + 4--cytidine5-diphospho-2-C-methyl-D-erythritol <-> ADP + H+ + 2-phospho-4--cytidine5-diphospho-2-C-methyl-D-erythritol | cytosol | 2.7.1.148 | TBD_RS01910 | -
2-Phospho-4-(cytidine 5'-diphospho)-2-C-methyl-D-erythritol CMP-lyase (cyclizing) | 2-phospho-4--cytidine5-diphospho-2-C-methyl-D-erythritol <-> CMP + 2-C-methyl-D-erythritol2-4-cyclodiphosphate | cytosol | 4.6.1.12 | TBD_RS05055 | -
isopentenyl-diphosphate:NAD(P)+ oxidoreductase | NADPH + H+ + 1-Hydroxy-2-methyl-2-butenyl 4-diphosphate -> H2O + NADP + Isopentenyldiphosphate | cytosol | 1.17.1.2 | TBD_RS09330 | -